# Cardiolipin Biosynthesis CL(16:0/22:5(7Z,10Z,13Z,16Z,19Z)/22:5(4Z,7Z,10Z,13Z,16Z)/18:0) (SMP0077627, PW078643)

Organism: Bos taurus
Category: Metabolic

## Reactions and transport
1. NADH + Dihydroxyacetone phosphate + Hydrogen Ion => NAD + Glycerol 3-phosphate; catalyst: Glycerol-3-phosphate dehydrogenase [NAD(+)], cytoplasmic (GPD1)
2. Palmityl-CoA + Glycerol 3-phosphate => Coenzyme A + LPA(16:0/0:0); catalyst: Dihydroxyacetone phosphate acyltransferase (GNPAT)
3. Clupanodonoyl-CoA + LPA(16:0/0:0) => Coenzyme A + PA(16:0/22:5(7Z,10Z,13Z,16Z,19Z)); catalyst: 1-acyl-sn-glycerol-3-phosphate acyltransferase delta (AGPAT4)
4. Transport: PA(16:0/22:5(7Z,10Z,13Z,16Z,19Z)) [Mitochondrial Outer Membrane] => PA(16:0/22:5(7Z,10Z,13Z,16Z,19Z)) [Mitochondrial Inner Membrane]
5. PA(16:0/22:5(7Z,10Z,13Z,16Z,19Z)) + Cytidine triphosphate => CDP-DG(16:0/22:5(7Z,10Z,13Z,16Z,19Z)) + Pyrophosphate; catalyst: Phosphatidate cytidylyltransferase 2 (CDS2); EC 2.7.7.41
6. CDP-DG(16:0/22:5(7Z,10Z,13Z,16Z,19Z)) + Glycerol 3-phosphate => Cytidine monophosphate + PGP(16:0/22:5(7Z,10Z,13Z,16Z,19Z)); catalyst: CDP-diacylglycerol--glycerol-3-phosphate 3-phosphatidyltransferase, mitochondrial (PGS1); EC 2.7.8.5
7. Water + PGP(16:0/22:5(7Z,10Z,13Z,16Z,19Z)) => PG(16:0/22:5(7Z,10Z,13Z,16Z,19Z)) + Phosphate; catalyst: Protein tyrosine phosphatase, mitochondrial 1 (PTPMT1)
8. CDP-DG(22:5(4Z,7Z,10Z,13Z,16Z)/18:0) + PG(16:0/22:5(7Z,10Z,13Z,16Z,19Z)) => Cytidine monophosphate + CL(16:0/22:5(7Z,10Z,13Z,16Z,19Z)/22:5(4Z,7Z,10Z,13Z,16Z)/18:0); catalyst: CRLS1 protein (CRLS1)

## Linked pathways
Glycolysis via Dihydroxyacetone phosphate

## Proteins
Glycerol-3-phosphate dehydrogenase [NAD(+)], cytoplasmic (GPD1, Q5EA88); Phosphatidate cytidylyltransferase 2 (CDS2, A0JNC1); Dihydroxyacetone phosphate acyltransferase (GNPAT, A4IF87); CDP-diacylglycerol--glycerol-3-phosphate 3-phosphatidyltransferase, mitochondrial (PGS1, Q2KJ28); CRLS1 protein (CRLS1, A5PJS7); Protein tyrosine phosphatase, mitochondrial 1 (PTPMT1, Q2NKZ7); 1-acyl-sn-glycerol-3-phosphate acyltransferase delta (AGPAT4, Q5E9R2)

## Metabolites
CDP-DG(16:0/22:5(7Z,10Z,13Z,16Z,19Z)); CDP-DG(22:5(4Z,7Z,10Z,13Z,16Z)/18:0); CL(16:0/22:5(7Z,10Z,13Z,16Z,19Z)/22:5(4Z,7Z,10Z,13Z,16Z)/18:0); Clupanodonoyl-CoA; Coenzyme A; Cytidine monophosphate; Cytidine triphosphate; Dihydroxyacetone phosphate; Glycerol 3-phosphate; Hydrogen Ion; LPA(16:0/0:0); NAD; NADH; PA(16:0/22:5(7Z,10Z,13Z,16Z,19Z)); PG(16:0/22:5(7Z,10Z,13Z,16Z,19Z)); PGP(16:0/22:5(7Z,10Z,13Z,16Z,19Z)); Palmityl-CoA; Phosphate; Pyrophosphate; Water

## Description
Cardiolipin (CL) is an important component of the inner mitochondrial membrane where it constitutes about 20% of the total lipid composition. It is essential for the optimal function of numerous enzymes that are involved in mitochondrial energy metabolism. (Wikipedia) Cardiolipin biosynthesis occurs mainly in the mitochondria, but there also exists an alternative synthesis route for CDP-diacylglycerol that takes place in the endoplasmic reticulum. This second route may supplement this pathway. All membrane-localized enzymes are coloured dark green in the image. First, dihydroxyacetone phosphate (or glycerone phosphate) from glycolysis is used by the cytosolic enzyme glycerol-3-phosphate dehydrogenase [NAD(+)] to synthesize sn-glycerol 3-phosphate. Second, the mitochondrial outer membrane enzyme glycerol-3-phosphate acyltransferase esterifies an acyl-group to the sn-1 position of sn-glycerol 3-phosphate to form 1-acyl-sn-glycerol 3-phosphate (lysophosphatidic acid or LPA). Third, the enzyme 1-acyl-sn-glycerol-3-phosphate acyltransferase converts LPA into phosphatidic acid (PA or 1,2-diacyl-sn-glycerol 3-phosphate) by esterifying an acyl-group to the sn-2 position of the glycerol backbone. PA is then transferred to the inner mitochondrial membrane to continue cardiolipin synthesis. Fourth, magnesium-dependent phosphatidate cytidylyltransferase catalyzes the conversion of PA into CDP-diacylglycerol. Fifth, CDP-diacylglycerol--glycerol-3-phosphate 3-phosphatidyltransferase synthesizes phosphatidylglycerophosphate (PGP). Sixth, phosphatidylglycerophosphatase and protein-tyrosine phosphatase dephosphorylates PGP to form phosphatidylglycerol (PG). Last, cardiolipin synthase catalyzes the synthesis of cardiolipin by transferring a phosphatidyl group from a second CDP-diacylglycerol to PG. It requires a divalent metal cation cofactor.